Fatty Acid Degradation in Photorhabdus laumondii subsp. laumondii TTO1
Subsystem of Photorhabdus luminescens subsp. laumondii TTO1 (ModelSEED/ProjectNotebooks), a genome-scale metabolic model of Photorhabdus laumondii subsp. laumondii TTO1. It holds 4 reactions and 5 genes.
The model file names no subsystems; reactions are grouped by the subsystem or pathway that their identifiers have in BiGG, VMH, KEGG or MetaCyc, so a group may be only a fragment of its pathway.

1. Acetyl-CoA:acetyl-CoA C-acetyltransferase (rxn00178), EC 2.3.1.9
   2 Acetyl-CoA ⇌ Acetoacetyl-CoA + CoA  (cytosol)
   Genes: peg_3054 or peg_4199 or peg_139

2. (S)-3-Hydroxybutanoyl-CoA:NAD+ oxidoreductase (rxn01451), EC 1.1.1.211, 1.1.1.35
   (S)-3-Hydroxybutyryl-CoA + NAD ⇌ Acetoacetyl-CoA + H+ + NADH  (cytosol)
   Genes: peg_4198 or peg_3053

3. (S)-3-Hydroxybutanoyl-CoA 3-epimerase (rxn02345), EC 5.1.2.3
   (S)-3-Hydroxybutyryl-CoA ⇌ (R)-3-Hydroxybutanoyl-CoA  (cytosol)
   Genes: peg_4198 or peg_3053

4. (S)-3-Hydroxybutanoyl-CoA hydro-lyase (rxn02167), EC 4.2.1.-, 4.2.1.17, 4.2.1.55
   (S)-3-Hydroxybutyryl-CoA ⇌ H2O + Crotonyl-CoA  (cytosol)
   Genes: peg_4198 or peg_3053